Pathway: Bacterial secretion system - Borrelia afzelii (Maryland)
KEGG pathway bafz03070
Organism: Borrelia afzelii (Maryland) (Prokaryotes > Bacteria > Spirochaetota > Borreliella)
Projected from a reference pathway through KEGG orthologs, so not all of it need apply to this organism.
Class: Environmental Information Processing > Membrane transport

## Genes
- secD (BafPKo_0676): protein-export membrane protein SecD [K03072]
- secF (BafPKo_0677): protein-export membrane protein SecF [K03074]
- secG (BafPKo_0053): preprotein translocase, SecG subunit [K03075]
- secY (BafPKo_0514): preprotein translocase, SecY subunit [K03076]
- yajC (BafPKo_0675): preprotein translocase, YajC subunit [K03210]
- BafPKo_0453: 60Kd inner membrane family protein [K03217]
- secA (BafPKo_0151): preprotein translocase, SecA subunit [K03070; EC 7.4.2.8]
- ftsY (BafPKo_0075): signal recognition particle-docking protein FtsY [K03110]
- ffh (BafPKo_0719): signal recognition particle protein [K03106; EC 3.6.5.4]
